Terpenoid backbone biosynthesis in Polynucleobacter necessarius STIR1
Subsystem of KBase model GCF_000019745.1, a genome-scale metabolic model of Polynucleobacter necessarius STIR1. It holds 12 reactions and 8 genes.
The model file names no subsystems; reactions are grouped by the subsystem or pathway that their identifiers have in BiGG, VMH, KEGG or MetaCyc, so a group may be only a fragment of its pathway.

reaction | equation | compartment | EC | gene rule | PMID
rxn04996_c0: dimethyallyl diphosphate:NADP+ oxidoreductase | NADPH + H+ + 1-Hydroxy-2-methyl-2-butenyl 4-diphosphate -> H2O + NADP + DMAPP | cytosol | 1.17.1.2 | PNEC_RS06760 | -
rxn01213_c0: Dimethylallyl-diphosphate:isopentenyl-diphosphate | Isopentenyldiphosphate + DMAPP -> PPi + H+ + Geranyldiphosphate | cytosol | 2.5.1.1 | PNEC_RS06630 and PNEC_RS01080 | -
rxn01466_c0: Geranyl-diphosphate:isopentenyl-diphosphate geranyltrans-transferase | Isopentenyldiphosphate + Geranyldiphosphate -> PPi + H+ + Farnesyldiphosphate | cytosol | 2.5.1.10 | PNEC_RS06630 and PNEC_RS01080 | -
rxn01486_c0: trans,trans-Farnesyl-diphosphate:isopentenyl-diphosphate farnesyltranstransferase | Isopentenyldiphosphate + Farnesyldiphosphate -> PPi + H+ + Geranylgeranyl diphosphate | cytosol | 2.5.1.29 | PNEC_RS01080 | -
rxn09345_c0: Undecaprenyl diphosphate synthase | 8 Isopentenyldiphosphate + Farnesyldiphosphate <-> 8 PPi + 8 H+ + Bactoprenyl diphosphate | cytosol | 2.5.1.31 | PNEC_RS02495 | -
rxn03958_c0: 1-Deoxy-D-xylulose-5-phosphate isomeroreductase | NADP + 2-C-methyl-D-erythritol4-phosphate <-> NADPH + H+ + 1-deoxy-D-xylulose5-phosphate | cytosol | 1.1.1.267 | PNEC_RS02505 | -
rxn08352_c0: 1-hydroxy-2-methyl-2-(E)-butenyl 4-diphosphate reductase (dmpp) | NADH + H+ + 1-Hydroxy-2-methyl-2-butenyl 4-diphosphate -> H2O + NAD + DMAPP | cytosol | 1.17.1.2 | PNEC_RS06760 | -
rxn08756_c0: isopentenyl-diphosphate:NAD+ oxidoreductase | NADH + H+ + 1-Hydroxy-2-methyl-2-butenyl 4-diphosphate -> H2O + NAD + Isopentenyldiphosphate | cytosol | 1.17.1.2 | PNEC_RS06760 | -
rxn03907_c0: CTP: 2-C-Methyl-D-erythritol 4-phosphate cytidylyltransferase | CTP + 2-C-methyl-D-erythritol4-phosphate <-> PPi + 4--cytidine5-diphospho-2-C-methyl-D-erythritol | cytosol | 2.7.7.60 | PNEC_RS04320 | -
rxn03908_c0: ATP:4-(Cytidine 5'-diphospho)-2-C-methyl-D-erythritol 2-phosphotransferase | ATP + 4--cytidine5-diphospho-2-C-methyl-D-erythritol <-> ADP + H+ + 2-phospho-4--cytidine5-diphospho-2-C-methyl-D-erythritol | cytosol | 2.7.1.148 | PNEC_RS07625 | -
rxn03910_c0: 2-Phospho-4-(cytidine 5'-diphospho)-2-C-methyl-D-erythritol CMP-lyase (cyclizing) | 2-phospho-4--cytidine5-diphospho-2-C-methyl-D-erythritol <-> CMP + 2-C-methyl-D-erythritol2-4-cyclodiphosphate | cytosol | 4.6.1.12 | PNEC_RS04315 | -
rxn04113_c0: isopentenyl-diphosphate:NAD(P)+ oxidoreductase | NADPH + H+ + 1-Hydroxy-2-methyl-2-butenyl 4-diphosphate -> H2O + NADP + Isopentenyldiphosphate | cytosol | 1.17.1.2 | PNEC_RS06760 | -

Genes: PNEC_RS06760, PNEC_RS01080, PNEC_RS02505, PNEC_RS04315, PNEC_RS07625, PNEC_RS04320, PNEC_RS06630, PNEC_RS02495